One subsystem of new_model_v3 (LewisLabUCSD/celegans_reconciliation), a genome-scale metabolic model of an organism or community that the file does not name: 3 reactions.

1. Farnesyl-diphosphate farnesyltransferase, EC 2.5.1.21
   2 Farnesyl diphosphate -> Diphosphate + presqualene diphosphate  (cytosol)

2. squalene synthase, EC 2.5.1.21
   H+ + NADPH + presqualene diphosphate -> NADP+ + Diphosphate + squalene  (cytosol)

3. RXN909_31_c, EC 1.14.99.7
   H+ + NADPH + O2 + squalene -> H2O + NADP+ + (S)-2,3-epoxysqualene  (cytosol)

Subsystem: epoxysqualene biosynthesis